Alanine, aspartate and glutamate metabolism in Fibrobacter succinogenes (strain ATCC 19169 / S85)
Subsystem of Path2Models BMID000000141210, a genome-scale metabolic model of Fibrobacter succinogenes (strain ATCC 19169 / S85). It holds 21 reactions and 24 genes.
The model assigns no subsystems; reactions are grouped by the KEGG pathway of their KEGG reaction, so a group may be only a fragment of its pathway. Arrows are two-way because the pipeline did not curate directions.

1. 5-phosphoribosylamine:diphosphate phospho-alpha-D-ribosyltransferase (glutamate-amidating), EC 2.4.2.14
   H2O + L-glutamine zwitterion + 5-phosphoribosyl diphosphate ⇌ diphosphate(3-) + 5-phosphonato-D-ribosylaminium(1-) + L-glutamate  (intracellular)
   Genes: Fisuc_0051 or Fisuc_0707

2. hydrogen-carbonate:L-glutamine amido-ligase (ADP-forming, carbamate-phosphorylating), EC 6.3.5.5
   H2O + 2 ATP + L-glutamine zwitterion + bicarbonate ⇌ 2 H(+) + carbamoyl phosphate(2-) + 2 ADP + L-glutamate + phosphate  (intracellular)
   Genes: Fisuc_0835 or Fisuc_2651 or Fisuc_2937 or Fisuc_2938

3. carbamoyl-phosphate:L-aspartate carbamoyltransferase, EC 2.1.3.2
   H(+) + N-carbamoyl-L-aspartate(2-) + phosphate ⇌ carbamoyl phosphate(2-) + L-aspartate(1-)  (intracellular)
   Genes: Fisuc_0255

4. IMP:L-aspartate ligase (GDP-forming), EC 6.3.4.4
   H(+) + IMP(2-) + L-aspartate(1-) + GTP ⇌ 2 H(+) + GDP(2-) + N(6)-(1,2-dicarboxylatoethyl)-AMP(4-) + phosphate  (intracellular)
   Genes: Fisuc_1627

5. N6-(1,2-dicarboxyethyl)AMP AMP-lyase (fumarate-forming), EC 4.3.2.2
   AMP + fumarate(2-) ⇌ N(6)-(1,2-dicarboxylatoethyl)-AMP(4-)  (intracellular)
   Genes: Fisuc_2854

6. N-Acetyl-L-aspartate amidohydrolase, EC 3.5.1.15
   H2O + N-acetyl-L-aspartate(2-) ⇌ acetate + L-aspartate(1-)  (intracellular)
   Genes: Fisuc_0510

7. L-Asparagine amidohydrolase, EC 3.5.1.1, 3.5.1.38, 3.5.5.4
   NH4(+) + L-aspartate(1-) ⇌ L-asparagine zwitterion + H2O  (intracellular)
   Genes: Fisuc_0588

8. L-aspartate:ammonia ligase (AMP-forming), EC 6.3.1.1, 6.3.5.4
   H(+) + diphosphate(3-) + AMP + L-asparagine zwitterion ⇌ NH4(+) + ATP + L-aspartate(1-)  (intracellular)
   Genes: Fisuc_0588

9. aspartate racemase, EC 5.1.1.13
   D-aspartate(1-) ⇌ L-aspartate(1-)  (intracellular)
   Genes: Fisuc_0545

10. L-Aspartic acid:oxygen oxidoreductase (deaminating), EC 1.4.3.15, 1.4.3.16, 1.4.3.2
   H2O + dioxygen + L-aspartate(1-) ⇌ NH4(+) + hydrogen peroxide + oxaloacetate  (intracellular)
   Genes: Fisuc_2761

11. L-Glutamate:NADP+ oxidoreductase (deaminating), EC 1.4.1.13, 1.4.1.2, 1.4.1.3, 1.4.1.4
   H2O + NADP(+) + L-glutamate ⇌ H(+) + NH4(+) + 2-oxoglutarate + NADPH  (intracellular)
   Genes: Fisuc_2811 or Fisuc_0116 or Fisuc_0898 or Fisuc_1817 or Fisuc_1818

12. L-Aspartate:2-oxoglutarate aminotransferase, EC 2.6.1.1
   oxaloacetate + L-glutamate ⇌ 2-oxoglutarate + L-aspartate(1-)  (intracellular)
   Genes: Fisuc_0116

13. L-Glutamate:NADP+ oxidoreductase (transaminating), EC 1.4.1.13
   H(+) + 2-oxoglutarate + L-glutamine zwitterion + NADPH ⇌ NADP(+) + 2 L-glutamate  (intracellular)
   Genes: Fisuc_0898 or Fisuc_1817 or Fisuc_1818 or Fisuc_0116 or Fisuc_2811

14. L-glutamate:NAD+ oxidoreductase (transaminating), EC 1.4.1.14
   H(+) + NADH(2-) + 2-oxoglutarate + L-glutamine zwitterion ⇌ NAD(+) + 2 L-glutamate  (intracellular)
   Genes: Fisuc_0898 or Fisuc_1817 or Fisuc_1818 or Fisuc_0116 or Fisuc_2811

15. L-Glutamate:ammonia ligase (ADP-forming), EC 6.3.1.2
   H(+) + L-glutamine zwitterion + ADP + phosphate ⇌ NH4(+) + ATP + L-glutamate  (intracellular)
   Genes: Fisuc_1120 or Fisuc_1816

16. L-glutamine:D-fructose-6-phosphate isomerase (deaminating), EC 2.6.1.16
   L-glutamine zwitterion + beta-D-fructofuranose 6-phosphate(2-) ⇌ 2-ammonio-2-deoxy-D-glucopyranose 6-phosphate(1-) + L-glutamate  (intracellular)
   Genes: Fisuc_0873 or Fisuc_0107

17. L-glutamate:NAD+ oxidoreductase (deaminating), EC 1.4.1.2, 1.4.1.3, 1.4.1.4
   H2O + NAD(+) + L-glutamate ⇌ H(+) + NADH(2-) + NH4(+) + 2-oxoglutarate  (intracellular)
   Genes: Fisuc_2811 or Fisuc_0116 or Fisuc_0898 or Fisuc_1817 or Fisuc_1818

18. L-Glutamine amidohydrolase, EC 1.4.1.13, 1.4.7.1, 3.5.1.2, 3.5.1.38, 4.3.3.6, 6.3.5.4, 6.3.5.5
   H2O + L-glutamine zwitterion ⇌ NH4(+) + L-glutamate  (intracellular)
   Genes: Fisuc_1120 or Fisuc_1816

19. L-aspartate:L-glutamine amido-ligase (AMP-forming), EC 6.3.5.4
   H2O + ATP + L-glutamine zwitterion + L-aspartate(1-) ⇌ H(+) + diphosphate(3-) + AMP + L-asparagine zwitterion + L-glutamate  (intracellular)
   Genes: Fisuc_0588 or Fisuc_0898 or Fisuc_1817 or Fisuc_1818

20. L-Citrulline:L-aspartate ligase (AMP-forming), EC 6.3.4.5
   H(+) + diphosphate(3-) + AMP + (N(omega)-L-arginino)succinate(1-) ⇌ L-citrulline zwitterion + ATP + L-aspartate(1-)  (intracellular)
   Genes: Fisuc_0636

21. 2-(Nomega-L-arginino)succinate arginine-lyase (fumarate-forming), EC 4.3.2.1
   L-argininium(1+) + fumarate(2-) ⇌ (N(omega)-L-arginino)succinate(1-)  (intracellular)
   Genes: Fisuc_3017